Pathway: Glyoxylate and dicarboxylate metabolism - Rickettsia rickettsii Hauke
KEGG pathway rrh00630
Organism: Rickettsia rickettsii Hauke (Prokaryotes > Bacteria > Alphaproteobacteria > Rickettsia)
The steps and any description are KEGG's general ones. This genome's genes are matched to them by orthology.
Class: Metabolism > Carbohydrate metabolism

[Glyoxylate cycle (module M00012, partly present)]
(1) Acetyl-CoA + Oxaloacetate <=> Citrate. Citrate + CoA <=> Acetyl-CoA + H2O + Oxaloacetate (R00351, EC 2.3.3.1). Catalysed by citrate synthase: gltA (RPM_07195).
(2) Citrate <=> cis-Aconitate. Citrate <=> cis-Aconitate + H2O (R01325, EC 4.2.1.3). Catalysed by aconitate hydratase A / 2-methylisocitrate dehydratase: RPM_06765.
(3) cis-Aconitate <=> Isocitrate. Isocitrate <=> cis-Aconitate + H2O (R01900, EC 4.2.1.3). Catalysed by aconitate hydratase A / 2-methylisocitrate dehydratase: RPM_06765.
(4) Isocitrate => Glyoxylate. Reaction R00479. No gene is listed for this step.
(5) Acetyl-CoA + Glyoxylate => (S)-Malate. Reaction R00472 or R00473 then R10612. No gene is listed for this step.
(6) (S)-Malate <=> Oxaloacetate. (S)-Malate + NAD+ <=> Oxaloacetate + NADH + H+ (R00342, EC 1.1.1.37). Catalysed by malate dehydrogenase: RPM_02915.

[Further reactions]
Acetoacetyl-CoA => (R)-3-Hydroxybutanoyl-CoA. (R)-3-Hydroxybutanoyl-CoA + NADP+ <=> Acetoacetyl-CoA + NADPH + H+ (R01977, EC 1.1.1.36). Catalysed by acetoacetyl-CoA reductase: RPM_00335.
Propanoyl-CoA => (S)-Methylmalonyl-CoA. ATP + Propanoyl-CoA + HCO3- <=> ADP + Orthophosphate + (S)-Methylmalonyl-CoA (R01859, EC 6.4.1.3). Catalysed by propionyl-CoA carboxylase alpha subunit: RPM_05300; propionyl-CoA carboxylase beta subunit: RPM_05305.
Glycine => L-Serine. 5,10-Methylenetetrahydrofolate + Glycine + H2O <=> Tetrahydrofolate + L-Serine (R00945, EC 2.1.2.1). Catalysed by glycine hydroxymethyltransferase: glyA (RPM_06335).
Glycine => Ammonia. Glycine + Tetrahydrofolate + NAD+ <=> 5,10-Methylenetetrahydrofolate + Ammonia + CO2 + NADH + H+ (R01221, EC 1.4.1.27). Catalysed by dihydrolipoyl dehydrogenase: RPM_04295, RPM_06795.
L-Glutamate => L-Glutamine. ATP + L-Glutamate + Ammonia <=> ADP + Orthophosphate + L-Glutamine (R00253, EC 6.3.1.2). Catalysed by glutamine synthetase: RPM_03765.
